One subsystem of Model Exported from COBRA Toolbox (hongzhonglu/yeast_GEM_multi_omics_analysis), a genome-scale metabolic model of Saccharomyces cerevisiae S288C: 31 reactions and 8 genes.

1. (1->3)-beta-D-glucan transport
   (1->3)-beta-D-glucan (s_0001) <-> (1->3)-beta-D-glucan (s_0002)  (cytoplasm)

2. choline transport
   choline (s_0511) <-> choline (s_0512)  (cytoplasm)
   Genes: HNM1 [YGL077C] or PNS1 [YOR161C]

3. ATP transport, cytoplasm-cell envelope
   ATP (s_0434) <-> ATP (s_2856)  (cytoplasm)

4. ADP transport, cytoplasm-cell envelope
   ADP (s_0394) <-> ADP (s_3324)  (cytoplasm)

5. H+ transport, cytoplasm-cell envelope
   H+ (s_0794) <-> H+ (s_0793)  (cytoplasm)

6. H2O transport, cytoplasm-cell envelope
   H2O (s_0803) <-> H2O (s_3449)  (cytoplasm)
   Genes: AQY2 [YLL052C] or YLL053C or AQY1 [YPR192W]

7. phosphate transport, cytoplasm-cell envelope
   phosphate (s_1322) <-> phosphate (s_3536)  (cytoplasm)
   Genes: PHO87 [YCR037C] or PHO90 [YJL198W] or PHO84 [YML123C]

8. palmitate transport, cell envelope-cytoplasm
   palmitate (s_3463) <-> palmitate (s_1286)  (cytoplasm)

9. palmitoleate transport, cell envelope-cytoplasm
   palmitoleate (s_3451) <-> palmitoleate (s_1293)  (cytoplasm)

10. stearate transport, cell envelope-cytoplasm
   stearate (s_3464) <-> stearate (s_1449)  (cytoplasm)

11. oleate transport, cell envelope-cytoplasm
   oleate (s_3459) <-> oleate (s_1260)  (cytoplasm)

12. icosanoyl-CoA transport, cell envelope-cytoplasm
   icosanoyl-CoA (s_2861) <-> icosanoyl-CoA (s_2878)  (cytoplasm)

13. docosanoyl-CoA transport, cell envelope-cytoplasm
   docosanoyl-CoA (s_2863) <-> docosanoyl-CoA (s_2880)  (cytoplasm)

14. tetracosanoyl-CoA transport, cell envelope-cytoplasm
   tetracosanoyl-CoA (s_2865) <-> tetracosanoyl-CoA (s_1479)  (cytoplasm)

15. hexacosanoyl-CoA transport, cell envelope-cytoplasm
   hexacosanoyl-CoA (s_2867) <-> hexacosanoyl-CoA (s_0816)  (cytoplasm)

16. 1-phosphatidyl-1D-myo-inositol 4,5-bisphosphate (1-16:0, 2-16:1) transport, cell envelope-cytoplasm
   1-phosphatidyl-1D-myo-inositol 4,5-bisphosphate (1-16:0, 2-16:1) (s_3408) <-> 1-phosphatidyl-1D-myo-inositol 4,5-bisphosphate (1-16:0, 2-16:1) (s_3496)  (cytoplasm)

17. 1-phosphatidyl-1D-myo-inositol 4,5-bisphosphate (1-16:1, 2-16:1) transport, cell envelope-cytoplasm
   1-phosphatidyl-1D-myo-inositol 4,5-bisphosphate (1-16:1, 2-16:1) (s_3409) <-> 1-phosphatidyl-1D-myo-inositol 4,5-bisphosphate (1-16:1, 2-16:1) (s_3499)  (cytoplasm)

18. 1-phosphatidyl-1D-myo-inositol 4,5-bisphosphate (1-18:0, 2-16:1) transport, cell envelope-cytoplasm
   1-phosphatidyl-1D-myo-inositol 4,5-bisphosphate (1-18:0, 2-16:1) (s_3410) <-> 1-phosphatidyl-1D-myo-inositol 4,5-bisphosphate (1-18:0, 2-16:1) (s_3501)  (cytoplasm)

19. 1-phosphatidyl-1D-myo-inositol 4,5-bisphosphate (1-18:1, 2-16:1) transport, cell envelope-cytoplasm
   1-phosphatidyl-1D-myo-inositol 4,5-bisphosphate (1-18:1, 2-16:1) (s_3411) <-> 1-phosphatidyl-1D-myo-inositol 4,5-bisphosphate (1-18:1, 2-16:1) (s_3503)  (cytoplasm)

20. 1-phosphatidyl-1D-myo-inositol 4,5-bisphosphate (1-16:0, 2-18:1) transport, cell envelope-cytoplasm
   1-phosphatidyl-1D-myo-inositol 4,5-bisphosphate (1-16:0, 2-18:1) (s_3412) <-> 1-phosphatidyl-1D-myo-inositol 4,5-bisphosphate (1-16:0, 2-18:1) (s_3505)  (cytoplasm)

21. 1-phosphatidyl-1D-myo-inositol 4,5-bisphosphate (1-16:1, 2-18:1) transport, cell envelope-cytoplasm
   1-phosphatidyl-1D-myo-inositol 4,5-bisphosphate (1-16:1, 2-18:1) (s_3413) <-> 1-phosphatidyl-1D-myo-inositol 4,5-bisphosphate (1-16:1, 2-18:1) (s_3507)  (cytoplasm)

22. 1-phosphatidyl-1D-myo-inositol 4,5-bisphosphate (1-18:0, 2-18:1) transport, cell envelope-cytoplasm
   1-phosphatidyl-1D-myo-inositol 4,5-bisphosphate (1-18:0, 2-18:1) (s_3414) <-> 1-phosphatidyl-1D-myo-inositol 4,5-bisphosphate (1-18:0, 2-18:1) (s_3509)  (cytoplasm)

23. 1-phosphatidyl-1D-myo-inositol 4,5-bisphosphate (1-18:1, 2-18:1) transport, cell envelope-cytoplasm
   1-phosphatidyl-1D-myo-inositol 4,5-bisphosphate (1-18:1, 2-18:1) (s_3415) <-> 1-phosphatidyl-1D-myo-inositol 4,5-bisphosphate (1-18:1, 2-18:1) (s_3511)  (cytoplasm)

24. 1-phosphatidyl-1D-myo-inositol 4-phosphate (1-16:0, 2-16:1) transport, cell envelope-cytoplasm
   1-phosphatidyl-1D-myo-inositol 4-phosphate (1-16:0, 2-16:1) (s_3325) <-> 1-phosphatidyl-1D-myo-inositol 4-phosphate (1-16:0, 2-16:1) (s_3576)  (cytoplasm)

25. 1-phosphatidyl-1D-myo-inositol 4-phosphate (1-16:1, 2-16:1) transport, cell envelope-cytoplasm
   1-phosphatidyl-1D-myo-inositol 4-phosphate (1-16:1, 2-16:1) (s_3327) <-> 1-phosphatidyl-1D-myo-inositol 4-phosphate (1-16:1, 2-16:1) (s_3577)  (cytoplasm)

26. 1-phosphatidyl-1D-myo-inositol 4-phosphate (1-18:0, 2-16:1) transport, cell envelope-cytoplasm
   1-phosphatidyl-1D-myo-inositol 4-phosphate (1-18:0, 2-16:1) (s_3329) <-> 1-phosphatidyl-1D-myo-inositol 4-phosphate (1-18:0, 2-16:1) (s_3578)  (cytoplasm)

27. 1-phosphatidyl-1D-myo-inositol 4-phosphate (1-18:1, 2-16:1) transport, cell envelope-cytoplasm
   1-phosphatidyl-1D-myo-inositol 4-phosphate (1-18:1, 2-16:1) (s_3331) <-> 1-phosphatidyl-1D-myo-inositol 4-phosphate (1-18:1, 2-16:1) (s_3579)  (cytoplasm)

28. 1-phosphatidyl-1D-myo-inositol 4-phosphate (1-16:0, 2-18:1) transport, cell envelope-cytoplasm
   1-phosphatidyl-1D-myo-inositol 4-phosphate (1-16:0, 2-18:1) (s_3333) <-> 1-phosphatidyl-1D-myo-inositol 4-phosphate (1-16:0, 2-18:1) (s_3580)  (cytoplasm)

29. 1-phosphatidyl-1D-myo-inositol 4-phosphate (1-16:1, 2-18:1) transport, cell envelope-cytoplasm
   1-phosphatidyl-1D-myo-inositol 4-phosphate (1-16:1, 2-18:1) (s_3335) <-> 1-phosphatidyl-1D-myo-inositol 4-phosphate (1-16:1, 2-18:1) (s_3581)  (cytoplasm)

30. 1-phosphatidyl-1D-myo-inositol 4-phosphate (1-18:0, 2-18:1) transport, cell envelope-cytoplasm
   1-phosphatidyl-1D-myo-inositol 4-phosphate (1-18:0, 2-18:1) (s_3337) <-> 1-phosphatidyl-1D-myo-inositol 4-phosphate (1-18:0, 2-18:1) (s_3582)  (cytoplasm)

31. 1-phosphatidyl-1D-myo-inositol 4-phosphate (1-18:1, 2-18:1) transport, cell envelope-cytoplasm
   1-phosphatidyl-1D-myo-inositol 4-phosphate (1-18:1, 2-18:1) (s_3339) <-> 1-phosphatidyl-1D-myo-inositol 4-phosphate (1-18:1, 2-18:1) (s_3583)  (cytoplasm)

Genes: HNM1, PNS1, AQY2, YLL053C, AQY1, PHO87, PHO90, PHO84

Subsystem: Transport [c, ce]